Chloroalkane and chloroalkene degradation in Clostridioides difficile BJ08
Subsystem of 1224745.3 (emmamglass/PATHGENN), a genome-scale metabolic model of Clostridioides difficile BJ08. It holds 8 reactions and 9 genes.
The model file names no subsystems; reactions are grouped by the subsystem or pathway that their identifiers have in BiGG, VMH, KEGG or MetaCyc, so a group may be only a fragment of its pathway.
Identifiers like cdc:CD196_2070 are KEGG genes, often of other species, which seem to stand in for this genome's matching genes.

1. Chloroacetaldehyde:NAD+ oxidoreductase, EC 1.2.1.-, 1.2.1.3
   2-Chloroethanal + H2O + NAD ⇌ Chloroacetic acid + NADH + 2 H+  (cytosol)
   Genes: cdc:CD196_2070

2. Reduced Ferredoxin:Acetylene Oxidoreductase (Atp-Hydrolysing), EC 1.18.6.1
   Ethyne + H2O + ATP + H+ + Reducedferredoxin ⇌ Ethylene + ADP + Phosphate + Oxidizedferredoxin  (cytosol)
   Genes: tsg:HLK68_07465 or mzi:HWN40_01995

3. cis-3-Chloro-2-propene-1-ol:NAD+ oxidoreductase, EC 1.1.1.1
   cis-3-Chloro-2-propene-1-ol + NAD ⇌ NADH + H+ + cis-3-Chloroallyl aldehyde  (cytosol)
   Genes: pdc:CDIF630_03291 or cdf:CD630_03340 or toc:Toce_0214 or pdc:CDIF630_03250

4. rxn06890, EC 1.2.1.3
   cis-3-Chloroallyl aldehyde + H2O → cis-3-Chloroacrylic acid + 3 H+  (cytosol)
   Genes: cdc:CD196_2070

5. Formaldehyde dehydrogenase, EC 1.2.1.46
   Formaldehyde + H2O + NAD ⇌ NADH + Formate + 2 H+  (cytosol)
   Genes: malk:MalAC0309_0109

6. rxn03790, EC 1.97.1.8
   PCE + H+ ⇌ TCE + Cl-  (cytosol)
   Genes: shal:SHALO_1495

7. rxn03792, EC 1.97.1.8
   TCE + H+ ⇌ cis-1,2-Dichloroethene + Cl-  (cytosol)
   Genes: shal:SHALO_1495

8. rxn03791, EC 1.97.1.8
   H+ + TCE ⇌ trans-1,2-Dichloroethene + Cl-  (cytosol)
   Genes: shal:SHALO_1495

Genes: cdc:CD196_2070, tsg:HLK68_07465, mzi:HWN40_01995, pdc:CDIF630_03291, cdf:CD630_03340, toc:Toce_0214, pdc:CDIF630_03250, malk:MalAC0309_0109, shal:SHALO_1495